One subsystem of Lactobacillus paracasei strain 275_LPAR (Tjmoutinho/Lactobacillus), a genome-scale metabolic model of Lacticaseibacillus paracasei: 4 reactions and 3 genes.
The model file names no subsystems; reactions are grouped by the subsystem or pathway that their identifiers have in BiGG, VMH, KEGG or MetaCyc, so a group may be only a fragment of its pathway.

1. Palmitoyl-CoA:retinol O-acyltransferase, EC 2.3.1.76
   Palmitoyl-CoA + Retinol ⇌ CoA + Retinol palmitate  (cytosol)
   Genes: 1597_._27_._peg_._2697

2. Acyl-CoA:retinol O-acyltransferase, EC 2.3.1.76
   Retinol + Acyl-CoA ⇌ CoA + H+ + Retinyl ester  (cytosol)
   Genes: 1597_._27_._peg_._2697

3. Retinol:NAD+ oxidoreductase, EC 1.1.1.1, 1.1.1.105
   NAD + Retinol ⇌ NADH + H+ + Retinal  (cytosol)
   Genes: 1597_._27_._peg_._1814 or 1597_._27_._peg_._246

4. Palmitoyl-CoA:retinol O-acyltransferase, EC 2.3.1.76
   Palmitoyl-CoA + 11-cis-Retinol ⇌ CoA + 11-cis-Retinyl palmitate  (cytosol)
   Genes: 1597_._27_._peg_._2697

Subsystem: Retinol metabolism